Aggregatibacter aphrophilus NJ8700 (cgj-tang/MAMBO_MCMC_run): Respiration
Organism: Aggregatibacter aphrophilus NJ8700
3 reactions and 11 genes.
The model file names no subsystems; reactions are grouped by the subsystem or pathway that their identifiers have in BiGG, VMH, KEGG or MetaCyc, so a group may be only a fragment of its pathway.

- ADP [cytosol] + 4 H+ [extracellular] + phosphate [cytosol] → ATP [cytosol] + H2O [cytosol] + 3 H+ [cytosol]. ATP synthase (four protons for one ATP) (EC 3.6.3.14), encoded by 634176.4.peg.1863 [g129] and 634176.4.peg.1864 [g130] and 634176.4.peg.1865 [g131] and 634176.4.peg.1866 [g132] and 634176.4.peg.1867 [g133] and 634176.4.peg.1868 [g134] and 634176.4.peg.1869 [g135] and 634176.4.peg.1870 [g136].
- 2 Fe2+ + H+ + NAD+ ⇌ 2 Fe3+ + NADH in the cytosol. Fe2 NAD oxidoreductase, encoded by g.2675.peg.864 [g246].
- Reduced ferredoxin + NADP+ ⇌ Oxidized ferredoxin + H+ + NADPH in the cytosol. ferredoxin oxidoreductase (EC 1.18.1.2), encoded by g.2675.peg.1381 [g259] or g.2675.peg.1492 [g260].